AGORA 1.03 Pantoea agglomerans IG1: Glycine, serine, alanine, and threonine metabolism
Organism: Pantoea agglomerans IG1
23 reactions and 37 genes.

reaction | equation | compartment | EC | gene rule | PMID
ASPKi: aspartate kinase, irreversible | L-aspartate(1-) + ATP → 4-Phospho-L-aspartate + ADP | cytosol | - | 1110694.4.peg.3463 or 1110694.4.peg.4083 or 1110694.4.peg.4373 | -
ASAD: aspartate-semialdehyde dehydrogenase | L-Aspartate 4-semialdehyde + NADP+ + phosphate ⇌ 4-Phospho-L-aspartate + H+ + NADPH | cytosol | 1.2.1.11 | 1110694.4.peg.2963 or 1110694.4.peg.3151 | -
CHOLD: choline dehydrogenase | Choline + NAD+ → betaine aldehyde + H+ + NADH | cytosol | 1.1.1, 1.1.1.1 | g.24285.CDS.1847 or (g.24285.CDS.3997 or g.24285.CDS.2503 or g.24285.CDS.3535 or g.24285.CDS.1975 or g.24285.CDS.1592 or g.24285.CDS.1083 or g.24285.CDS.1457 or g.24285.CDS.3789) | -
BETALDHx: betaine-aldehyde dehydrogenase | betaine aldehyde + H2O + NAD+ → glycine betaine + 2 H+ + NADH | cytosol | 1.2.1.8 | g.24285.CDS.1626 | -
BETALDHy: betaine-aldehyde dehydrogenase | betaine aldehyde + H2O + NADP+ → glycine betaine + 2 H+ + NADPH | cytosol | 1.2.1.8 | g.24285.CDS.1626 | -
HSDx: homoserine dehydrogenase (NADH) | L-homoserine + NAD+ ⇌ L-Aspartate 4-semialdehyde + H+ + NADH | cytosol | - | 1110694.4.peg.3463 or 1110694.4.peg.4083 | -
HSDy: homoserine dehydrogenase (NADPH) | L-homoserine + NADP+ ⇌ L-Aspartate 4-semialdehyde + H+ + NADPH | cytosol | 1.1.1.3 | 1110694.4.peg.3463 or 1110694.4.peg.4083 | -
HSK: homoserine kinase | ATP + L-homoserine → ADP + H+ + O-phosphonato-L-homoserine(2-) | cytosol | 2.7.1.39 | 1110694.4.peg.3462 | -
THRS: Threonine Synthase | H2O + O-phosphonato-L-homoserine(2-) → phosphate + L-threonine | cytosol | 4.2.3.1 | 1110694.4.peg.3461 | -
THRAi: Threonine aldolase | L-threonine → acetaldehyde + Glycine | cytosol | - | 1110694.4.peg.153 | -
GCCa: glycine-cleavage complex | Glycine + H+ + Lipoylprotein → S-Aminomethyldihydrolipoylprotein + CO2 | cytosol | 1.4.4.2 | g.24285.CDS.2563 | -
GCCb: glycine cleavage complex | S-Aminomethyldihydrolipoylprotein + 5,6,7,8-Tetrahydrofolate → Dihydrolipolprotein + 5,10-Methylenetetrahydrofolate + Ammonium | cytosol | 2.1.2.10 | (g.24285.CDS.2257 and g.24285.CDS.2152) or g.24285.CDS.2511 | -
GCCc: glycine-cleavage complex | Dihydrolipolprotein + NAD+ → H+ + Lipoylprotein + NADH | cytosol | 1.8.1.4 | (g.24285.CDS.2563 and g.24285.CDS.2152) or (unknown gene and g.24285.CDS.2152 and unknown gene) | -
GLYAT: glycine C-acetyltransferase | Acetyl-CoA + Glycine ⇌ L-2-amino-3-oxobutanoic acid + CoA | cytosol | 2.3.1.29, 2.3.1.37 | 1110694.4.peg.4121 | -
THRD: L-threonine dehydrogenase | NAD+ + L-threonine → L-2-amino-3-oxobutanoic acid + H+ + NADH | cytosol | 1.1.1.103 | 1110694.4.peg.4120 | -
THRD_L: L-Threonine Deaminase | L-threonine → 2-Oxobutanoate + Ammonium | cytosol | 4.3.1.19 | 1110694.4.peg.1452 or 1110694.4.peg.3022 | -
PGCDr: 3-Phospho-D-glycerateNAD+ 2-oxidoreductase | 3-Phospho-D-glycerate + NAD+ ⇌ 3-phosphonatooxypyruvate(3-) + H+ + NADH | cytosol | - | 1110694.4.peg.1531 or 1110694.4.peg.1865 or 1110694.4.peg.2119 or 1110694.4.peg.3063 | -
PSERT: Phosphoserine Transaminase | 3-phosphonatooxypyruvate(3-) + L-glutamate(1-) → 2-Oxoglutarate + O-Phospho-L-serine | cytosol | 2.6.1.52 | 1110694.4.peg.175 | -
PSP_L: Phosphoserine Phosphatase (L-Serine) | H2O + O-Phospho-L-serine → phosphate + L-serine | cytosol | 3.1.3.3 | 1110694.4.peg.128 or 1110694.4.peg.2747 or 1110694.4.peg.3491 | -
GHMT2: glycine hydroxymethyltransferase | L-serine + 5,6,7,8-Tetrahydrofolate → Glycine + H2O + 5,10-Methylenetetrahydrofolate | cytosol | - | 1110694.4.peg.2757 | -
SPTc: serine-pyruvate aminotransferase | pyruvate + L-serine ⇌ L-alanine + 3-hydroxypyruvate | cytosol | 2.6.1.51 | g.24285.CDS.1999 and g.24285.CDS.1999 | -
GLYD: glycerate dehydrogenase | H+ + 3-hydroxypyruvate + NADH ⇌ D-glycerate + NAD+ | cytosol | - | g.24285.CDS.1790 or g.24285.CDS.1790 | -
GLYDy: Glycerate dehydrogenase (NADP) | H+ + 3-hydroxypyruvate + NADPH ⇌ D-glycerate + NADP+ | cytosol | - | g.24285.CDS.1790 or g.24285.CDS.1790 | -

Genes: 1110694.4.peg.2963, 1110694.4.peg.3151, 1110694.4.peg.3463, 1110694.4.peg.4083, 1110694.4.peg.4373, g.24285.CDS.1626, g.24285.CDS.1847, g.24285.CDS.3997, g.24285.CDS.2503, g.24285.CDS.3535, g.24285.CDS.1975, g.24285.CDS.1592, g.24285.CDS.1083, g.24285.CDS.1457, g.24285.CDS.3789, g.24285.CDS.2563, g.24285.CDS.2257, g.24285.CDS.2152, g.24285.CDS.2511, 1110694.4.peg.2757, 1110694.4.peg.4121, g.24285.CDS.1790, 1110694.4.peg.3462, 1110694.4.peg.1531, 1110694.4.peg.1865, 1110694.4.peg.2119, 1110694.4.peg.3063, 1110694.4.peg.175, 1110694.4.peg.128, 1110694.4.peg.2747, 1110694.4.peg.3491, g.24285.CDS.1999, 1110694.4.peg.153, 1110694.4.peg.4120, 1110694.4.peg.1452, 1110694.4.peg.3022, 1110694.4.peg.3461